# Cardiolipin Biosynthesis CL(10:0/i-13:0/19:0/i-22:0) (PW182457)

Organism: Homo sapiens
Category: Metabolic

## Description
Cardiolipin (CL) is an important component of the inner mitochondrial membrane where it constitutes about 20% of the total lipid composition. It is essential for the optimal function of numerous enzymes that are involved in mitochondrial energy metabolism (Wikipedia). Cardiolipin biosynthesis occurs mainly in the mitochondria, but there also exists an alternative synthesis route for CDP-diacylglycerol that takes place in the endoplasmic reticulum. This second route may supplement this pathway. All membrane-localized enzymes are coloured dark green in the image. First, dihydroxyacetone phosphate (or glycerone phosphate) from glycolysis is used by the cytosolic enzyme glycerol-3-phosphate dehydrogenase [NAD(+)] to synthesize sn-glycerol 3-phosphate. Second, the mitochondrial outer membrane enzyme glycerol-3-phosphate acyltransferase esterifies an acyl-group to the sn-1 position of sn-glycerol 3-phosphate to form 1-acyl-sn-glycerol 3-phosphate (lysophosphatidic acid or LPA). Third, the enzyme 1-acyl-sn-glycerol-3-phosphate acyltransferase converts LPA into phosphatidic acid (PA or 1,2-diacyl-sn-glycerol 3-phosphate) by esterifying an acyl-group to the sn-2 position of the glycerol backbone. PA is then transferred to the inner mitochondrial membrane to continue cardiolipin synthesis. Fourth, magnesium-dependent phosphatidate cytidylyltransferase catalyzes the conversion of PA into CDP-diacylglycerol. Fifth, CDP-diacylglycerol--glycerol-3-phosphate 3-phosphatidyltransferase synthesizes phosphatidylglycerophosphate (PGP). Sixth, phosphatidylglycerophosphatase and protein-tyrosine phosphatase dephosphorylates PGP to form phosphatidylglycerol (PG). Last, cardiolipin synthase catalyzes the synthesis of cardiolipin by transferring a phosphatidyl group from a second CDP-diacylglycerol to PG. It requires a divalent metal cation cofactor.

## References
PMID 16678169, PMID 21173190, PMID 22409430, PMID 18238778, PMID 16460752